Carbon fixation in photosynthetic organisms in Corynebacterium diphtheriae (strain HC04)
Subsystem of Path2Models BMID000000141756, a genome-scale metabolic model of Corynebacterium diphtheriae (strain HC04). It holds 19 reactions and 29 genes.
The model assigns no subsystems; reactions are grouped by the KEGG pathway of their KEGG reaction, so a group may be only a fragment of its pathway. Arrows are two-way because the pipeline did not curate directions.

- D-fructofuranose 1,6-bisphosphate(4-) <-> D-glyceraldehyde 3-phosphate + glycerone phosphate in the intracellular. D-fructose-1,6-bisphosphate D-glyceraldehyde-3-phosphate-lyase (glycerone-phosphate-forming) (EC 4.1.2.13), encoded by CDHC04_2018 or MetaCyc_GHZI_2075_MONOMER.
- H(+) + NADH(2-) + 3-phosphonato-D-glyceroyl phosphate(4-) <-> D-glyceraldehyde 3-phosphate + NAD(+) + phosphate in the intracellular. D-glyceraldehyde-3-phosphate:NAD+ oxidoreductase (phosphorylating) (EC 1.2.1.12, 1.2.1.13, 1.2.1.59), encoded by CDHC04_0808 or CDHC04_1220 or MetaCyc_GHZI_831_MONOMER or MetaCyc_GHZI_1255_MONOMER.
- glycerone phosphate <-> D-glyceraldehyde 3-phosphate in the intracellular. D-glyceraldehyde-3-phosphate aldose-ketose-isomerase (EC 5.3.1.1), encoded by CDHC04_1218 or MetaCyc_GHZI_1253_MONOMER.
- sedoheptulose 7-phosphate(2-) + D-glyceraldehyde 3-phosphate <-> D-xylulose 5-phosphate(2-) + D-ribose 5-phosphate in the intracellular. Sedoheptulose-7-phosphate:D-glyceraldehyde-3-phosphate glycolaldehyde transferase (EC 2.2.1.1), encoded by CDHC04_1212 or MetaCyc_GHZI_1247_MONOMER.
- D-ribulose 5-phosphate(2-) <-> D-ribose 5-phosphate in the intracellular. D-ribose-5-phosphate aldose-ketose-isomerase (EC 5.3.1.20, 5.3.1.6), encoded by CDHC04_1703 or MetaCyc_GHZI_1746_MONOMER.
- D-xylulose 5-phosphate(2-) <-> D-ribulose 5-phosphate(2-) in the intracellular. D-Ribulose-5-phosphate 3-epimerase (EC 5.1.3.1), encoded by CDHC04_1230 or MetaCyc_GHZI_1265_MONOMER.
- D-xylulose 5-phosphate(2-) + D-erythrose 4-phosphate(2-) <-> D-glyceraldehyde 3-phosphate + beta-D-fructofuranose 6-phosphate(2-) in the intracellular. D-Fructose 6-phosphate:D-glyceraldehyde-3-phosphate glycolaldehyde transferase (EC 2.2.1.1), encoded by CDHC04_1212 or MetaCyc_GHZI_1247_MONOMER.
- H(+) + 3-phosphonato-D-glyceroyl phosphate(4-) + NADPH <-> NADP(+) + D-glyceraldehyde 3-phosphate + phosphate in the intracellular. D-glyceraldehyde-3-phosphate:NADP+ oxidoreductase (phosphorylating) (EC 1.2.1.13, 1.2.1.59), encoded by CDHC04_0808 or CDHC04_1220 or MetaCyc_GHZI_831_MONOMER or MetaCyc_GHZI_1255_MONOMER.
- H(+) + oxaloacetate + NADPH <-> NADP(+) + (S)-malate in the intracellular. (S)-malate:NADP+ oxidoreductase (EC 1.1.1.299, 1.1.1.82), encoded by CDHC04_1694 or MetaCyc_GHZI_1735_MONOMER.
- H(+) + NADH(2-) + oxaloacetate <-> NAD(+) + (S)-malate in the intracellular. (S)-malate:NAD+ oxidoreductase (EC 1.1.1.299, 1.1.1.37, 1.1.1.38), encoded by CDHC04_1694.
- CO(2) + pyruvate + NADPH <-> NADP(+) + (S)-malate in the intracellular. (S)-Malate:NADP+ oxidoreductase(oxaloacetate-decarboxylating) (EC 1.1.1.38, 1.1.1.39, 1.1.1.40, 4.1.1.3), encoded by MetaCyc_GHZI_1735_MONOMER.
- NAD(+) + (S)-malate <-> NADH(2-) + CO(2) + pyruvate in the intracellular. (S)-malate:NAD+ oxidoreductase (decarboxylating) (EC 1.1.1.38, 1.1.1.39, 1.1.1.40, 4.1.1.3), encoded by MetaCyc_GHZI_1735_MONOMER.
- H(+) + oxaloacetate + phosphate <-> CO(2) + H2O + phosphoenolpyruvate in the intracellular. phosphate:oxaloacetate carboxy-lyase (adding phosphate;phosphoenolpyruvate-forming) (EC 4.1.1.31), encoded by CDHC04_1038 or CDHC04_2094.
- CO(2) + ADP + phosphoenolpyruvate <-> ATP + oxaloacetate in the intracellular. ATP:oxaloacetate carboxy-lyase (transphosphorylating;phosphoenolpyruvate-forming) (EC 4.1.1.49), encoded by CDHC04_1038 or CDHC04_2094 or MetaCyc_GHZI_1067_MONOMER or MetaCyc_GHZI_2155_MONOMER.
- oxaloacetate + L-glutamate <-> 2-oxoglutarate + L-aspartate(1-) in the intracellular. L-Aspartate:2-oxoglutarate aminotransferase (EC 2.6.1.1), encoded by CDHC04_2060 or MetaCyc_GHZI_186_MONOMER or MetaCyc_GHZI_1873_MONOMER.
- pyruvate + L-glutamate <-> 2-oxoglutarate + L-alanine zwitterion in the intracellular. L-Alanine:2-oxoglutarate aminotransferase (EC 2.6.1.2), encoded by CDHC04_2060 or MetaCyc_GHZI_2120_MONOMER.
- H2O + D-fructofuranose 1,6-bisphosphate(4-) <-> beta-D-fructofuranose 6-phosphate(2-) + phosphate in the intracellular. D-Fructose-1,6-bisphosphate 1-phosphohydrolase (EC 3.1.3.11), encoded by CDHC04_0853 or CDHC04_1005 or MetaCyc_GHZI_878_MONOMER.
- D-erythrose 4-phosphate(2-) + glycerone phosphate <-> sedoheptulose 1,7-bisphosphate(4-) in the intracellular. Sedoheptulose 1,7-bisphosphate D-glyceraldehyde-3-phosphate-lyase (EC 4.1.2.-, 4.1.2.13), encoded by CDHC04_2018.
- 3-phosphonato-D-glyceroyl phosphate(4-) + ADP <-> 3-phospho-D-glycerate + ATP in the intracellular. ATP:3-phospho-D-glycerate 1-phosphotransferase (EC 2.7.2.3), encoded by CDHC04_1219 or MetaCyc_GHZI_1254_MONOMER.

Genes: CDHC04_2018, MetaCyc_GHZI_2075_MONOMER, CDHC04_0808, CDHC04_1220, MetaCyc_GHZI_831_MONOMER, MetaCyc_GHZI_1255_MONOMER, CDHC04_1218, MetaCyc_GHZI_1253_MONOMER, CDHC04_0853, CDHC04_1005, MetaCyc_GHZI_878_MONOMER, CDHC04_1219, MetaCyc_GHZI_1254_MONOMER, CDHC04_1694, CDHC04_1212, MetaCyc_GHZI_1247_MONOMER, CDHC04_1703, MetaCyc_GHZI_1746_MONOMER, CDHC04_1230, MetaCyc_GHZI_1265_MONOMER, CDHC04_2060, MetaCyc_GHZI_2120_MONOMER, CDHC04_1038, CDHC04_2094, MetaCyc_GHZI_1067_MONOMER, MetaCyc_GHZI_2155_MONOMER, MetaCyc_GHZI_1735_MONOMER, MetaCyc_GHZI_186_MONOMER, MetaCyc_GHZI_1873_MONOMER